A KEGG organism pathway
Organism: Salmonella enterica subsp. enterica serovar Bovismorbificans (Prokaryotes > Bacteria > Enterobacteria > Salmonella)
Derived from the reference map by orthology, which does not show that the pathway is active here.

Reactions:
- L-Aspartate => 4-Phospho-L-aspartate. ATP + L-Aspartate <=> ADP + 4-Phospho-L-aspartate (R00480, EC 2.7.2.4). Catalysed by aspartate kinase: lysC (BN855_42880); bifunctional aspartokinase / homoserine dehydrogenase 1: thrA (BN855_10); bifunctional aspartokinase / homoserine dehydrogenase 2: BN855_41790.
- Sulfate => Adenylyl sulfate. ATP + Sulfate <=> Diphosphate + Adenylyl sulfate (R00529, EC 2.7.7.4). Catalysed by sulfate adenylyltransferase subunit 1: BN855_29780; sulfate adenylyltransferase subunit 2: cysD (BN855_29790).
- Pyruvate + L-Aspartate 4-semialdehyde => (2S,4S)-4-Hydroxy-2,3,4,5-tetrahydrodipicolinate. L-Aspartate 4-semialdehyde + Pyruvate <=> (2S,4S)-4-Hydroxy-2,3,4,5-tetrahydrodipicolinate + H2O (R10147, EC 4.3.3.7). Catalysed by 4-hydroxy-tetrahydrodipicolinate synthase: dapA (BN855_25740).
- (2S,4S)-4-Hydroxy-2,3,4,5-tetrahydrodipicolinate => 2,3,4,5-Tetrahydrodipicolinate. 2,3,4,5-Tetrahydrodipicolinate + NAD+ + H2O <=> (2S,4S)-4-Hydroxy-2,3,4,5-tetrahydrodipicolinate + NADH + H+ (R04198, EC 1.17.1.8). Catalysed by 4-hydroxy-tetrahydrodipicolinate reductase: dapB (BN855_650).
- (2S,4S)-4-Hydroxy-2,3,4,5-tetrahydrodipicolinate => 2,3,4,5-Tetrahydrodipicolinate. 2,3,4,5-Tetrahydrodipicolinate + NADP+ + H2O <=> (2S,4S)-4-Hydroxy-2,3,4,5-tetrahydrodipicolinate + NADPH + H+ (R04199, EC 1.17.1.8). Catalysed by 4-hydroxy-tetrahydrodipicolinate reductase: dapB.

Other genes on the map:
- asd (BN855_36120): aspartate-semialdehyde dehydrogenase [K00133; EC 1.2.1.11]

This pathway is Monobactam biosynthesis - Salmonella enterica subsp. enterica serovar Bovismorbificans.
KEGG pathway senb00261
Class: Metabolism > Biosynthesis of other secondary metabolites

Monobactams are beta-lactam antibiotics containing a monocyclic beta-lactam nucleus, which is structurally different from penicillin and cephalosporin core structures with another fused ring. This diagram shows biosynthesis of nocardicin A, a naturally occurring monobactam, via the pentapeptide formed by condensation of L-4-hydroxyphenylglycine (L-pHPG), L-arginine and L-serine. Other naturally occurring monobactams are also shown but the biosynthetic pathway is not yet fully characterized. Sulfazecin and other 3-aminomonobactamic acid derivatives are derived from serine or threonine, and tabtoxinine-beta-lactam is a phytotoxin. Aztreonam, a synthetic monobactam originally isolated as SQ 26,180 from Chromobacterium violaceum, is the first clinically used monobactam.
